Cardiolipin Biosynthesis CL(10:0/a-17:0/i-17:0/i-21:0) (SMP0180024, PW181716)

Organism: Homo sapiens
Category: Metabolite Pathway / Metabolic

Description:
Cardiolipin (CL) is an important component of the inner mitochondrial membrane where it constitutes about 20% of the total lipid composition. It is essential for the optimal function of numerous enzymes that are involved in mitochondrial energy metabolism (Wikipedia). Cardiolipin biosynthesis occurs mainly in the mitochondria, but there also exists an alternative synthesis route for CDP-diacylglycerol that takes place in the endoplasmic reticulum. This second route may supplement this pathway. All membrane-localized enzymes are coloured dark green in the image. First, dihydroxyacetone phosphate (or glycerone phosphate) from glycolysis is used by the cytosolic enzyme glycerol-3-phosphate dehydrogenase [NAD(+)] to synthesize sn-glycerol 3-phosphate. Second, the mitochondrial outer membrane enzyme glycerol-3-phosphate acyltransferase esterifies an acyl-group to the sn-1 position of sn-glycerol 3-phosphate to form 1-acyl-sn-glycerol 3-phosphate (lysophosphatidic acid or LPA). Third, the enzyme 1-acyl-sn-glycerol-3-phosphate acyltransferase converts LPA into phosphatidic acid (PA or 1,2-diacyl-sn-glycerol 3-phosphate) by esterifying an acyl-group to the sn-2 position of the glycerol backbone. PA is then transferred to the inner mitochondrial membrane to continue cardiolipin synthesis. Fourth, magnesium-dependent phosphatidate cytidylyltransferase catalyzes the conversion of PA into CDP-diacylglycerol. Fifth, CDP-diacylglycerol--glycerol-3-phosphate 3-phosphatidyltransferase synthesizes phosphatidylglycerophosphate (PGP). Sixth, phosphatidylglycerophosphatase and protein-tyrosine phosphatase dephosphorylates PGP to form phosphatidylglycerol (PG). Last, cardiolipin synthase catalyzes the synthesis of cardiolipin by transferring a phosphatidyl group from a second CDP-diacylglycerol to PG. It requires a divalent metal cation cofactor.

Reactions among these elements:
1. Dihydroxyacetone phosphate + NADH => Glycerol 3-phosphate + NAD; catalysed by Glycerol-3-phosphate dehydrogenase [NAD(+)], cytoplasmic (GPD1)
2. Decanoyl-CoA + Glycerol 3-phosphate => Coenzyme A + LysoPA(10:0/0:0); catalysed by Glycerol-3-phosphate acyltransferase (GPAM), glycerol-3-phosphate acyltransferase
3. LysoPA(10:0/0:0) + Anteisoheptadecanoyl-CoA => Coenzyme A + PA(10:0/a-17:0); catalysed by 1-Acyl-sn-glycerol-3-phosphate acyltransferase epsilon

Proteins:
Glycerol-3-phosphate dehydrogenase [NAD(+)], cytoplasmic (GPD1, P21695); 1-Acyl-sn-glycerol-3-phosphate acyltransferase epsilon (AGPAT5, Q9NUQ2); Phosphatidate cytidylyltransferase 2 (CDS2, O95674); CDP-diacylglycerol--glycerol-3-phosphate 3-phosphatidyltransferase, mitochondrial (PGS1, Q32NB8); Phosphatidylglycerophosphatase and protein-tyrosine phosphatase 1 (PTPMT1, Q8WUK0); Cardiolipin synthase (CRLS1, Q9UJA2); Glycerol-3-phosphate acyltransferase

Genes in the diagram:
GPAM

Metabolites:
Anteisoheptadecanoyl-CoA; CDP-DG(i-17:0/i-21:0); Coenzyme A; Cytidine monophosphate; Cytidine triphosphate; Decanoyl-CoA; Dihydroxyacetone phosphate; Glycerol 3-phosphate; Hydrogen Ion; LysoPA(10:0/0:0); NAD; NADH; PA(10:0/a-17:0); PG(16:0/16:0); Phosphate; Pyrophosphate; Water

References:
PMID 16678169, PMID 21173190, PMID 22409430, PMID 18238778, PMID 16460752, PMID 24549054, PMID 7772607, PMID 14702039, PMID 17974005